Ubiquinone and other terpenoid-quinone biosynthesis in Ralstonia pseudosolanacearum GMI1000
Subsystem of KBase model GCF_000009125.1, a genome-scale metabolic model of Ralstonia pseudosolanacearum GMI1000. It holds 15 reactions and 19 genes.
The model file names no subsystems; reactions are grouped by the subsystem or pathway that their identifiers have in BiGG, VMH, KEGG or MetaCyc, so a group may be only a fragment of its pathway.

1. L-Tyrosine:2-oxoglutarate aminotransferase (rxn00527_c0), EC 2.6.1.1, 2.6.1.5, 2.6.1.57
   2-Oxoglutarate + L-Tyrosine <=> L-Glutamate + p-hydroxyphenylpyruvate  (cytosol)
   Genes: (RS_RS05000 and RS_RS05445 and RS_RS21635 and RS_RS23085 and RS_RS20470) or RS_RS05000 or (RS_RS14785 and RS_RS04500)

2. 4-Hydroxyphenylpyruvate:oxygen oxidoreductase (hydroxylating,decarboxylating) (rxn01827_c0), EC 1.13.11.27
   O2 + p-hydroxyphenylpyruvate <=> CO2 + Homogentisate  (cytosol)
   Genes: RS_RS23880 and RS_RS15585 and RS_RS15495 and RS_RS23500 and RS_RS23630

3. chorismate pyruvate-lyase (4-hydroxybenzoate-forming) (rxn00966_c0), EC 4.1.3.40
   Chorismate => Pyruvate + 4-Hydroxybenzoate  (cytosol)
   Genes: RS_RS13905

4. solanesyl-diphosphate:4-hydroxybenzoate nonaprenyltransferase (rxn05034_c0), EC 2.5.1.39
   4-Hydroxybenzoate + Solanesyl diphosphate <=> PPi + H+ + Nonaprenyl-4-hydroxybenzoate  (cytosol)
   Genes: RS_RS13450

5. all-trans-octaprenyl-diphosphate:4-hydroxybenzoate 3-octaprenyltransferase (rxn03893_c0), EC 2.5.1.-, 2.5.1.39
   4-Hydroxybenzoate + Farnesylfarnesylgeraniol => PPi + H+ + 3-Octaprenyl-4-hydroxybenzoate  (cytosol)
   Genes: RS_RS13450

6. 3-octaprenyl-4-hydroxybenzoate carboxy-lyase (rxn03393_c0), EC 4.1.1.-
   H+ + 3-Octaprenyl-4-hydroxybenzoate => CO2 + 2-Octaprenylphenol  (cytosol)
   Genes: RS_RS03565 or RS_RS14555

7. rxn03394 (rxn03394_c0), EC 1.14.13.-
   NADPH + O2 + H+ + 2-Octaprenylphenol => H2O + NADP + 2-Octaprenyl-6-hydroxyphenol  (cytosol)
   Genes: RS_RS02285

8. S-adenosyl-L-methionine:3-(all-trans-octaprenyl)benzene-1,2-diol 2-O-methyltransferase (rxn03395_c0), EC 2.1.1.222
   S-Adenosyl-L-methionine + 2-Octaprenyl-6-hydroxyphenol <=> S-Adenosyl-homocysteine + H+ + 2-Octaprenyl-6-methoxyphenol  (cytosol)
   Genes: RS_RS04465

9. 3-demethylubiquinone-9 3-o-methyltransferase (rxn11946_c0), EC 2.1.1.64
   S-Adenosyl-L-methionine + 2-Octaprenyl-3-methyl-5-hydroxy-6-methoxy-1,4-benzoquinone <=> S-Adenosyl-homocysteine + H+ + Ubiquinone-8  (cytosol)
   Genes: RS_RS04465

10. (1R,6R)-6-hydroxy-2-succinylcyclohexa-2,4-diene-1-carboxylate hydrolyase (2-succinylbenzoate-forming) (rxn02832_c0), EC 4.2.1.113
   SHCHC => H2O + Succinylbenzoate  (cytosol)

11. O-Succinylbenzoate:CoA ligase (AMP-forming) (rxn02831_c0), EC 6.2.1.26
   ATP + CoA + Succinylbenzoate => PPi + AMP + H+ + Succinylbenzoyl-CoA  (cytosol)

12. O-Succinylbenzoyl-CoA 1,4-dihydroxy-2-naphthoate-lyase (rxn02898_c0), EC 4.1.3.36
   Succinylbenzoyl-CoA => CoA + 1-4-Dihydroxy-2-naphthoate  (cytosol)

13. Chorismate hydroxymutase (rxn01258_c0), EC 5.4.4.2, 5.4.99.6
   Chorismate => Isochorismate  (cytosol)

14. rxn03397_c0, EC 2.1.1.201
   S-Adenosyl-L-methionine + 2-Octaprenyl-6-methoxy-1,4-benzoquinone => S-Adenosyl-homocysteine + H+ + 2-Octaprenyl-3-methyl-6-methoxy-1,4-benzoquinone  (cytosol)

15. 2-Octaprenyl-3-methyl-6-methoxy-1,4-benzoquinone ,NADPH2:oxygen oxidoreductase (rxn04139_c0), EC 1.14.13.-
   NADPH + O2 + H+ + 2-Octaprenyl-3-methyl-6-methoxy-1,4-benzoquinone => H2O + NADP + 2-Octaprenyl-3-methyl-5-hydroxy-6-methoxy-1,4-benzoquinone  (cytosol)
   Genes: RS_RS14495